Exchange in an organism or community that the file does not name
Subsystem of iAPECO1_1312 (pascalaldo/bigg_models_data), a genome-scale metabolic model of an organism or community that the file does not name. It holds 52 reactions and 3 genes.

- Thiosulfate + O-Acetyl-L-serine → S-Sulfo-L-cysteine + Acetate in the cytosol. O-acetyl-L-serine sulfhydrylase (EC 2.5.1.47), encoded by APECO1_4125.
- 2 Reduced glutathione + Hydrogen peroxide → Oxidized glutathione + 2 H2O in the cytosol. glutathione peroxidase, encoded by APECO1_785.
- Agmatine [periplasm] + Putrescine [cytosol] ⇌ Putrescine [periplasm] + Agmatine [cytosol]. agmatine/putrescine antiporter (periplasm), encoded by APECO1_1472.
- Iron → fe_e in the extracellular space. fe[e] Exchange, no gene assigned.
Boundary reactions, extracellular space, leaves the system: 4-Hydroxyphenylacetate; 4-Aminobenzoate; cis-Aconitate; Ferrioxamine-B; tricarballylate; Trithionate; 4-Hydroxy-L-threonine; Ferrioxamine-E-fe; Ferrioxamine-E; Phosphoenolpyruvate; 2-3-dihydroxybenzoylserine trimer; Tetrathionate; Salmochelin-S4; D-Tagatose; Oxaloacetate; Salmochelin-S2-Fe-III; L-Cystine; 2-3-dihydroxybenzoylserine trimer-Fe-III; 2-Deoxy-D-ribose; Ferrioxamine-B-fe; Salmochelin-S4-Fe-III; D-Glycerate-2-phosphate; Formamide; Membrane LPS mixture; Salmochelin-SX; 2-Aminoethylphosphonate; Isocitrate; O-antigen-x20-core-oligosaccharide-lipid-A; residual-atoms-of-reaction-DMBZIDSYN; Salmochelin-S2; N-Ribosylnicotinamide; Aminoimidazole-riboside; 1-deoxy-D-xylulose; 3-Phospho-D-glycerate; Undecaprenyl diphosphate galactose-rhamnose-mannose-abequose; Ferrioxamine-G-fe; Undecaprenyl diphosphate galactose-rhamnose-mannose-abequose-acetyl; L-gulonate; Ferrioxamine-G; Diacetyl; (R,R)-2,3-Butanediol; 1,3-Propanediol; Ribitol; cellobiose; Benzoate; D-Arabitol; KO-KDO-LIPID A.
Boundary reactions, extracellular space, closed by default: Chitobiose.